miBC2022_Adlercreutzia_murintestinalis_DSM112345-draft (thh32/MiMiC2): guanine and guanosine salvage
Organism: an organism or community that the file does not name
11 reactions and 1 gene.

- Phosphate + Adenosine ⇌ Adenine + Ribose 1-phosphate in the cytosol. Adenosine:phosphate alpha-D-ribosyltransferase (EC 2.4.2.1), encoded by NODE_6_length_107690_cov_14.744919_89525_88725. KEGG R01561; MetaNetX MNXR103343.
- Phosphate + Deoxyadenosine ⇌ Adenine + deoxyribose-1-phosphate in the cytosol. Deoxyadenosine:orthophosphate ribosyltransferase (EC 2.4.2.1), encoded by NODE_6_length_107690_cov_14.744919_89525_88725. KEGG R02557; MetaNetX MNXR103344.
- Phosphate + Deoxyguanosine ⇌ Guanine + deoxyribose-1-phosphate in the cytosol. Deoxyguanosine:orthophosphate ribosyltransferase (EC 2.4.2.1), encoded by NODE_6_length_107690_cov_14.744919_89525_88725. KEGG R01969; MetaNetX MNXR103346.
- Phosphate + Guanosine ⇌ Ribose 1-phosphate + Guanine in the cytosol. guanosine:phosphate alpha-D-ribosyltransferase (EC 2.4.2.1), encoded by NODE_6_length_107690_cov_14.744919_89525_88725. KEGG R02147; MetaNetX MNXR103345.
- Phosphate + Inosine ⇌ HYXN + Ribose 1-phosphate in the cytosol. inosine:phosphate alpha-D-ribosyltransferase (EC 2.4.2.1), encoded by NODE_6_length_107690_cov_14.744919_89525_88725. KEGG R01863; MetaNetX MNXR103347.
- Phosphate + Deoxyinosine ⇌ HYXN + deoxyribose-1-phosphate in the cytosol. Deoxyinosine:orthophosphate ribosyltransferase (EC 2.4.2.1), encoded by NODE_6_length_107690_cov_14.744919_89525_88725. KEGG R02748; MetaNetX MNXR103348.
- Phosphate + Deoxyuridine ⇌ Uracil + deoxyribose-1-phosphate in the cytosol. deoxyuridine:orthophosphate 2-deoxy-D-ribosyltransferase (EC 2.4.2.1), encoded by NODE_6_length_107690_cov_14.744919_89525_88725. KEGG R02484; MetaNetX MNXR97818.
- Phosphate + Nebularine ⇌ Ribose 1-phosphate + Purine in the cytosol. purine-nucleoside:phosphate ribosyltransferase (EC 2.4.2.1), encoded by NODE_6_length_107690_cov_14.744919_89525_88725. KEGG R08368; MetaNetX MNXR103350.
- Phosphate + N-Ribosylnicotinamide → H+ + Ribose 1-phosphate + Nicotinamide in the cytosol. N-Ribosylnicotinamide:orthophosphate ribosyltransferase (EC 2.4.2.1), encoded by NODE_6_length_107690_cov_14.744919_89525_88725. KEGG R02294; MetaNetX MNXR103048.
- Phosphate + Nicotinate D-ribonucleoside → H+ + Ribose 1-phosphate + Niacin in the cytosol. Nicotinate D-ribonucleoside:orthophosphate ribosyltransferase (EC 2.4.2.1), encoded by NODE_6_length_107690_cov_14.744919_89525_88725. KEGG R02295; MetaNetX MNXR102011.
- Phosphate + Xanthosine → Ribose 1-phosphate + XAN in the cytosol. Xanthosine:orthophosphate ribosyltransferase (EC 2.4.2.1), encoded by NODE_6_length_107690_cov_14.744919_89525_88725. KEGG R02297; MetaNetX MNXR103349.